Lysine biosynthesis in an organism or community that the file does not name
Subsystem of N_pharaonis (ankueken/network_reduction_by_balanced_complexes), a genome-scale metabolic model of an organism or community that the file does not name. It holds 14 reactions.
The model file names no subsystems; reactions are grouped by the subsystem or pathway that their identifiers have in BiGG, VMH, KEGG or MetaCyc, so a group may be only a fragment of its pathway.

1. LL-2,6-Diaminoheptanedioate 2-epimerase
   LL-2,6-Diaminopimelate → meso-2,6-Diaminopimelate  (intracellular)

2. meso-2,6-Diaminoheptanedioate carboxy-lyase
   meso-2,6-Diaminopimelate + H+ → CO2 + L-Lysine  (intracellular)

3. meso-2,6-Diaminoheptanedioate carboxy-lyase
   CO2 + L-Lysine → meso-2,6-Diaminopimelate + H+  (intracellular)

4. LL-2,6-Diaminoheptanedioate 2-epimerase
   meso-2,6-Diaminopimelate → LL-2,6-Diaminopimelate  (intracellular)

5. N-Succinyl-LL-2,6-diaminoheptanedioate amidohydrolase
   LL-2,6-Diaminopimelate + Succinate → N-Succinyl-L-2,6-diaminopimelate + H2O  (intracellular)

6. N-Succinyl-LL-2,6-diaminoheptanedioate amidohydrolase
   N-Succinyl-L-2,6-diaminopimelate + H2O → LL-2,6-Diaminopimelate + Succinate  (intracellular)

7. N-Succinyl-L-2,6-diaminoheptanedioate:2-ocoglytarate
   N-Succinyl-L-2,6-diaminopimelate + 2-Oxoglutarate → N-Succinyl-L-2-amino-6-oxopimelate + L-Glutamate  (intracellular)

8. N-Succinyl-L-2,6-diaminoheptanedioate:2-ocoglytarate
   N-Succinyl-L-2-amino-6-oxopimelate + L-Glutamate → N-Succinyl-L-2,6-diaminopimelate + 2-Oxoglutarate  (intracellular)

9. Succinyl-CoA:2,3,4,5-tetrahydropyridine-2,6-dicarboxylate
   CoA + N-Succinyl-L-2-amino-6-oxopimelate → tetrahydrodipicolinate + H2O + Succinyl-CoA  (intracellular)

10. Succinyl-CoA:2,3,4,5-tetrahydropyridine-2,6-dicarboxylate
   tetrahydrodipicolinate + H2O + Succinyl-CoA → CoA + N-Succinyl-L-2-amino-6-oxopimelate  (intracellular)

11. 2,3,4,5-Tetrahydrodipicolinate:NADP+ oxidoreductase
   tetrahydrodipicolinate + NADP → NADPH + Dihydrodipicolinate + H+  (intracellular)

12. 2,3,4,5-Tetrahydrodipicolinate:NADP+ oxidoreductase
   NADPH + Dihydrodipicolinate + H+ → tetrahydrodipicolinate + NADP  (intracellular)

13. 2,3,4,5-Tetrahydrodipicolinate:NAD+ oxidoreductase
   tetrahydrodipicolinate + NAD → NADH + Dihydrodipicolinate + H+  (intracellular)

14. 2,3,4,5-Tetrahydrodipicolinate:NAD+ oxidoreductase
   NADH + Dihydrodipicolinate + H+ → tetrahydrodipicolinate + NAD  (intracellular)